A KEGG organism pathway
Organism: Limnohabitans sp. YIMB22184 (Prokaryotes > Bacteria > Betaproteobacteria > Limnohabitans)
Derived from the reference map by orthology, which does not show that the pathway is active here.
Only part of this genome's gene assignments is listed here.

Reactions:
  Acetyl-CoA => Malonyl-CoA. ATP + Acetyl-CoA + HCO3- <=> ADP + Orthophosphate + Malonyl-CoA (R00742, EC 6.4.1.2). Catalysed by acetyl-CoA carboxylase, biotin carboxylase subunit: accC (ACHEXL_11005); acetyl-CoA carboxylase carboxyl transferase subunit beta: accD (ACHEXL_09640).
  (R)-Methylmalonyl-CoA <=> Succinyl-CoA (R00833, EC 5.4.99.2). Catalysed by methylmalonyl-CoA mutase: scpA (ACHEXL_04245).
  Fumarate <=> (S)-Malate. (S)-Malate <=> Fumarate + H2O (R01082, EC 4.2.1.2). Catalysed by fumarate hydratase, class II: fumC (ACHEXL_06105).
  Succinate => Succinyl-CoA. ATP + Succinate + CoA <=> ADP + Orthophosphate + Succinyl-CoA (R00405, EC 6.2.1.5). Catalysed by succinyl-CoA synthetase alpha subunit: sucD (ACHEXL_13735); succinyl-CoA synthetase beta subunit: sucC (ACHEXL_13740).
  Isocitrate => cis-Aconitate. Isocitrate <=> cis-Aconitate + H2O (R01900, EC 4.2.1.3). Catalysed by aconitate hydratase 2 / 2-methylisocitrate dehydratase: acnB (ACHEXL_09535).
  cis-Aconitate => Citrate. Citrate <=> cis-Aconitate + H2O (R01325, EC 4.2.1.3). Catalysed by aconitate hydratase 2 / 2-methylisocitrate dehydratase: acnB.
  10-Formyltetrahydrofolate => 5,10-Methenyltetrahydrofolate. 5,10-Methenyltetrahydrofolate + H2O <=> 10-Formyltetrahydrofolate + H+ (R01655, EC 3.5.4.9). Catalysed by methylenetetrahydrofolate dehydrogenase (NADP+) / methenyltetrahydrofolate cyclohydrolase: folD (ACHEXL_06220).
  5,10-Methenyltetrahydrofolate => 5,10-Methylenetetrahydrofolate. 5,10-Methylenetetrahydrofolate + NADP+ <=> 5,10-Methenyltetrahydrofolate + NADPH (R01220, EC 1.5.1.5). Catalysed by methylenetetrahydrofolate dehydrogenase (NADP+) / methenyltetrahydrofolate cyclohydrolase: folD.

The pathway described above: Carbon fixation pathways in prokaryotes - Limnohabitans sp. YIMB22184
KEGG pathway liy00720
Class: Metabolism > Energy metabolism
